A KEGG organism pathway
Organism: Blattabacterium sp. (Blattella germanica) Bge (Prokaryotes > Bacteria > Bacteroidota > Blattabacterium)
Genes are placed on KEGG's reference pathway by orthology. The organism may not use every step.

## Reaction sequence 1
(1) Phosphatidate => CDP-diacylglycerol. CTP + Phosphatidate <=> Diphosphate + CDP-diacylglycerol (R01799, EC 2.7.7.41). Catalysed by phosphatidate cytidylyltransferase: cdsA (BLBBGE_224).
(2) CDP-diacylglycerol => Phosphatidylserine. CDP-diacylglycerol + L-Serine <=> CMP + Phosphatidylserine (R01800, EC 2.7.8.8). Catalysed by CDP-diacylglycerol---serine O-phosphatidyltransferase: pssA (BLBBGE_532).
(3) Phosphatidylserine => Phosphatidylethanolamine. Phosphatidylserine <=> Phosphatidylethanolamine + CO2 (R02055, EC 4.1.1.65). Catalysed by phosphatidylserine decarboxylase: psd (BLBBGE_225).

## Further reactions
* 1-Acyl-sn-glycerol 3-phosphate => Phosphatidate. Phosphatidate + CoA <=> 1-Acyl-sn-glycerol 3-phosphate + Acyl-CoA (R02241, EC 2.3.1.51). Catalysed by 1-acyl-sn-glycerol-3-phosphate acyltransferase: BLBBGE_508.
* sn-Glycerol 3-phosphate <=> Glycerone phosphate. sn-Glycerol 3-phosphate + FAD <=> Glycerone phosphate + FADH2 (R00848, EC 1.1.5.3). Catalysed by glycerol-3-phosphate dehydrogenase: glpD (BLBBGE_458).

Name of this pathway: Glycerophospholipid metabolism - Blattabacterium sp. (Blattella germanica) Bge
KEGG pathway bbl00564
Class: Metabolism > Lipid metabolism

## Modules complete in this genome
* Phosphatidylethanolamine (PE) biosynthesis, PA => PS => PE (M00093)
